One subsystem of NP_bin_55_pep (JianfengLiu1/Biohydrogen_GEMs_iMeta), a genome-scale metabolic model of an organism or community that the file does not name: 8 reactions and 6 genes.
The model file names no subsystems; reactions are grouped by the subsystem or pathway that their identifiers have in BiGG, VMH, KEGG or MetaCyc, so a group may be only a fragment of its pathway.

- Diacetyl + NADH + H+ → R Acetoin + NAD+ in the cytosol. ACTD_1, encoded by NP_bin_55_GM000362.
- R Acetoin ⇌ S-acetoin in the cytosol. ARSR, no gene assigned.
- (R)-3-Hydroxybutanoate + NAD+ ⇌ Acetoacetate + H+ + NADH in the cytosol. 3-HYDROXYBUTYRATE-DEHYDROGENASE-RXN (EC 1.1.1.30), encoded by NP_bin_55_GM000390. Rhea 20521, 20522; KEGG R01361; MetaNetX MNXR96232.
- ATP + Butyrate (n-C4:0) ⇌ ADP + Butanoyl phosphate in the cytosol. Butyrate kinase (EC 2.7.2.7), encoded by NP_bin_55_GM001254 or NP_bin_55_GM001357. MetaNetX MNXR96349.
- Butanoyl-CoA + Phosphate ⇌ Butanoyl phosphate + CoA in the cytosol. Phosphate butyryltransferase (EC 2.3.1.19), encoded by NP_bin_55_GM001358. Rhea 20892, 20893; KEGG R01174; MetaNetX MNXR102390.
- Acetoacetyl-CoA + H+ + NADPH ⇌ (S)-3-Hydroxybutanoyl-CoA + NADP+ in the cytosol. 3-Hydroxybutanoyl-CoA:NADP+ oxidoreductase (EC 1.1.1.157, 1.1.1.35), encoded by NP_bin_55_GM001360. Rhea 16197, 16198; KEGG R01976; MetaNetX MNXR100565.
- CO2 + H2O ⇌ H+ + Bicarbonate in the cytosol. HCO3 equilibration reaction (EC 4.2.1.1), spontaneous (no gene). Rhea 10748, 10749; KEGG R00132, R10092; MetaNetX MNXR100482.
- Diacetyl + NADH + H+ → S-acetoin + NAD+ in the cytosol. SAOR, encoded by NP_bin_55_GM000362.

Subsystem: Butanoate metabolism